One subsystem of 47886.11 (emmamglass/ProbioticsAndWomensHealth), a genome-scale metabolic model of Pseudomonas luteola: 8 reactions and 12 genes.
The model file names no subsystems; reactions are grouped by the subsystem or pathway that their identifiers have in BiGG, VMH, KEGG or MetaCyc, so a group may be only a fragment of its pathway.
Gene identifiers with a prefix, such as plul:FOB45_10370, appear to be sequence matches in KEGG and can belong to other species.

1. Udp-N-Acetylmuramoyl-L-Alanyl-D-Glutamyl-L-Lysine:Alanyl-D-Alanine Ligase (Adp-Forming), EC 6.3.2.10
   UDP-N-acetylmuramoyl-L-alanyl-D-glutamyl-L-lysine + ATP + Ala-Ala ⇌ UDP-N-acetylmuramoyl-L-alanyl-D-glutamyl-L-lysyl-D-alanyl-D-alanine + ADP + Phosphate + H+  (cytosol)
   Genes: plul:FOB45_10370 or net:Neut_0908 or halk:CUU95_12670 or hmo:HM1_1592

2. Undecaprenyl-diphosphate phosphohydrolase, EC 3.6.1.27
   Bactoprenyl diphosphate + H2O → Undecaprenylphosphate + Phosphate + 2 H+  (cytosol)
   Genes: psed:DM292_00360 or sdj:NCTC13534_03031 or plul:FOB45_23375 or tmai:FVE67_06405 or plul:FOB45_14870

3. Udpmurac(Oyl-L-Ala-D-Gamma-Glu-L-Lys-D-Ala-D-Ala):Undecaprenyl-Phosphate Phospho-N-Acetylmuramoyl-Pentapeptide-Transferase, EC 2.7.8.13
   UDPMurAc(oyl-L-Ala-D-gamma-Glu-L-Lys-D-Ala-D-Ala) + Undecaprenylphosphate ⇌ MurAc(oyl-L-Ala-D-gamma-Glu-L-Lys-D-Ala-D-Ala)-diphospho- undecaprenol + UMP  (cytosol)
   Genes: plul:FOB45_10375

4. Udp-N-Acetylmuramoyl-L-Alanyl-Gamma-D-Glutamyl-Meso-2,6-Diaminopimeloyl-D-Alanyl-D-Alanine:Undecaprenyl-Phosphate Phospho-N-Acetylmuramoyl-Pentapeptide-Transferase, EC 2.7.8.13
   Undecaprenylphosphate + UDP-N-acetylmuramoyl-L-alanyl-D-glutamyl-6-carboxy-L-lysyl-D-alanyl- D-alanine ⇌ Undecaprenyl-diphospho-N-acetylmuramoyl-L-alanyl-D-glutamyl-meso-2-6-diaminopimeloyl-D-alanyl-D-alanine + UMP  (cytosol)
   Genes: plul:FOB45_10375

5. Udp-N-Acetyl-D-Glucosamine:Undecaprenyl-Diphospho-N-Acetylmuramoyl-L-Alanyl-Gamma-D-Glutamyl-Meso-2,6-Diaminopimeloyl-D-Alanyl-D-Alanine 4-Beta-N-Acetylglucosaminlytransferase, EC 2.4.1.227
   Undecaprenyl-diphospho-N-acetylmuramoyl-L-alanyl-D-glutamyl-meso-2-6-diaminopimeloyl-D-alanyl-D-alanine + UDP-N-acetylglucosamine ⇌ Undecaprenyl-diphospho-N-acetylmuramoyl--N-acetylglucosamine-L-ala-D-glu-meso-2-6-diaminopimeloyl-D-ala-D-ala + UDP  (cytosol)
   Genes: plul:FOB45_10390 or lxy:O159_16300

6. Udp-N-Acetyl-D-Glucosamine:N-Acetyl-Alpha-D-Muramyl(Oyl-L-Ala-Gamma-D-Glu-L-Lys-D-Ala-D-Ala)-Diphosphoundecaprenol 4-Beta-N-Acetylglucosaminlytransferase, EC 2.4.1.227
   UDP-N-acetylglucosamine + MurAc(oyl-L-Ala-D-gamma-Glu-L-Lys-D-Ala-D-Ala)-diphospho- undecaprenol ⇌ Undecaprenyl-diphospho-N-acetylmuramoyl-(N-acetylglucosamine)-L-alanyl-gamma-D-glutamyl-L-lysyl-D-alanyl-D-alanine + UDP  (cytosol)
   Genes: plul:FOB45_10390 or lxy:O159_16300

7. UDP-N-acetylmuramoyl-L-alanyl-D-glutamate:L-lysine ligase, EC 6.3.2.7
   ATP + L-Lysine + UDP-N-acetylmuramoyl-L-alanyl-D-glutamate → UDP-N-acetylmuramoyl-L-alanyl-gamma-D-glutamyl-L-lysine + ADP + Phosphate + H+  (cytosol)

8. UDP-N-acetylmuramoyl-L-alanyl-D-glutamyl-L-lysine:alanyl-D-alanine, EC 6.3.2.10
   ATP + Ala-Ala + UDP-N-acetylmuramoyl-L-alanyl-gamma-D-glutamyl-L-lysine → UDPMurAc(oyl-L-Ala-D-gamma-Glu-L-Lys-D-Ala-D-Ala) + ADP + Phosphate + H+  (cytosol)

Genes: plul:FOB45_10370, net:Neut_0908, halk:CUU95_12670, hmo:HM1_1592, psed:DM292_00360, sdj:NCTC13534_03031, plul:FOB45_23375, tmai:FVE67_06405, plul:FOB45_14870, plul:FOB45_10375, plul:FOB45_10390, lxy:O159_16300

Subsystem: Peptidoglycan biosynthesis